tRNA charging in Pseudocoprococcus catus
Subsystem of Generated by homology with MetaCyc database (JunGeng/Microbiota-D3), a genome-scale metabolic model of Pseudocoprococcus catus. It holds 15 reactions and 15 genes.

1. valinemdashtRNA ligase, EC 6.1.1.9
   ATP + L-valine + VAL-tRNAs -> AMP + Charged-VAL-tRNAs + diphosphate  (system)
   Genes: WP_117527666.1

2. threoninemdashtRNA ligase, EC 6.1.1.3
   ATP + L-threonine + THR-tRNAs -> AMP + Charged-THR-tRNAs + diphosphate  (system)
   Genes: WP_117529197.1

3. glutamatemdashtRNA ligase;glutamyl-tRNAGlu synthetase, EC 6.1.1.17
   ATP + L-glutamate + GLT-tRNAs -> AMP + Charged-GLT-tRNAs + diphosphate  (system)
   Genes: WP_117529110.1

4. methioninemdashtRNA ligase, EC 6.1.1.10
   ATP + ALA-tRNAs + L-methionine -> AMP + Charged-MET-tRNAs + diphosphate  (system)
   Genes: WP_117528517.1

5. tryptophanmdashtRNA ligase, EC 6.1.1.2
   ATP + L-tryptophan + TRP-tRNAs -> AMP + Charged-TRP-tRNAs + diphosphate  (system)
   Genes: WP_015515083.1

6. glutaminyl-tRNA synthetase;glutaminemdashtRNA ligase, EC 6.1.1.18
   ATP + L-glutamine + GLN-tRNAs -> AMP + Charged-GLN-tRNAs + diphosphate  (system)
   Genes: WP_117526994.1

7. aspartyl-tRNAAsp synthetase;aspartatemdashtRNA ligase;aspartyl-tRNA synthetase, EC 6.1.1.12
   ASP-tRNAs + ATP + L-aspartate -> AMP + Charged-ASP-tRNAs + diphosphate  (system)
   Genes: WP_015515431.1 or WP_117529014.1

8. methioninemdashtRNA ligase, EC 6.1.1.10
   ATP + ALA-tRNAs + L-methionine -> AMP + L-methionyl-tRNA(fMet) + diphosphate  (system)
   Genes: WP_117528517.1

9. alaninemdashtRNA ligase, EC 6.1.1.7
   ALA-tRNAs + ATP + L-alanine -> AMP + Charged-ALA-tRNAs + diphosphate  (system)
   Genes: WP_117528761.1

10. phenylalaninemdashtRNA ligase, EC 6.1.1.20
   ATP + L-phenylalanine + PHE-tRNAs -> AMP + Charged-PHE-tRNAs + diphosphate  (system)
   Genes: WP_117526934.1

11. leucinemdashtRNA ligase, EC 6.1.1.4
   ATP + L-leucine + LEU-tRNAs -> AMP + Charged-LEU-tRNAs + diphosphate  (system)
   Genes: WP_117526917.1

12. tyrosinemdashtRNA ligase, EC 6.1.1.1
   ATP + L-tyrosine + TYR-tRNAs -> AMP + Charged-TYR-tRNAs + diphosphate  (system)
   Genes: WP_117528550.1

13. L-serine:tRNASer ligase (AMP-forming);seryl-tRNAser synthetase, EC 6.1.1.11
   ATP + L-serine + SER-tRNAs -> AMP + Charged-SER-tRNAs + diphosphate  (system)
   Genes: WP_117527786.1

14. cysteinemdashtRNA ligase, EC 6.1.1.16
   ATP + L-cysteine + CYS-tRNAs -> AMP + Charged-CYS-tRNAs + diphosphate  (system)
   Genes: WP_117528619.1

15. argininemdashtRNA ligase, EC 6.1.1.19
   L-arginine + ARG-tRNAs + ATP -> AMP + Charged-ARG-tRNAs + diphosphate  (system)
   Genes: WP_117528527.1